One subsystem of Lactobacillus sharpeae JCM 1186 = DSM 20505 (Tjmoutinho/Lactobacillus), a genome-scale metabolic model of Lacticaseibacillus sharpeae JCM 1186 = DSM 20505: 12 reactions and 17 genes.
The model file names no subsystems; reactions are grouped by the subsystem or pathway that their identifiers have in BiGG, VMH, KEGG or MetaCyc, so a group may be only a fragment of its pathway.

1. Succinate-semialdehyde:NADP+ oxidoreductase, EC 1.2.1.16, 1.2.1.79
   H2O + NADP + 4-Oxobutanoate => NADPH + Succinate + 2 H+  (cytosol)
   Genes: 1291052_._4_._peg_._857

2. N-Acetyl-L-aspartate amidohydrolase, EC 3.5.1.15
   H2O + N-Acetyl-L-aspartate <=> Acetate + L-Aspartate  (cytosol)
   Genes: 1291052_._4_._peg_._254 or 1291052_._4_._peg_._255

3. L-Aspartate:ammonia ligase (AMP-forming), EC 6.3.1.1, 6.3.5.4
   ATP + NH3 + L-Aspartate => PPi + AMP + 2 H+ + L-Asparagine  (cytosol)
   Genes: 1291052_._4_._peg_._1589

4. L-Asparagine amidohydrolase, EC 3.5.1.1, 3.5.1.38
   H2O + L-Asparagine => NH3 + L-Aspartate  (cytosol)
   Genes: 1291052_._4_._peg_._2486 or 1291052_._4_._peg_._2487

5. L-Aspartate:2-oxoglutarate aminotransferase, EC 2.6.1.1
   2-Oxoglutarate + L-Aspartate <=> L-Glutamate + Oxaloacetate  (cytosol)
   Genes: 1291052_._4_._peg_._1838 or 1291052_._4_._peg_._1947 or 1291052_._4_._peg_._2485 or 1291052_._4_._peg_._431 or 1291052_._4_._peg_._926

6. L-Glutamate:ammonia ligase (ADP-forming), EC 6.3.1.2
   ATP + NH3 + L-Glutamate => ADP + Phosphate + L-Glutamine + H+  (cytosol)
   Genes: 1291052_._4_._peg_._1227

7. L-Glutamate:NADP+ oxidoreductase (deaminating), EC 1.4.1.3, 1.4.1.4
   H2O + NADP + L-Glutamate <=> NADPH + NH3 + 2-Oxoglutarate + H+  (cytosol)
   Genes: 1291052_._4_._peg_._3008

8. L-Citrulline:L-aspartate ligase (AMP-forming), EC 6.3.4.5
   ATP + L-Aspartate + Citrulline <=> PPi + AMP + 2 H+ + L-Argininosuccinate  (cytosol)
   Genes: 1291052_._4_._peg_._681

9. 2-(Nomega-L-arginino)succinate arginine-lyase (fumarate-forming), EC 4.3.2.1
   L-Argininosuccinate <=> L-Arginine + Fumarate  (cytosol)
   Genes: 1291052_._4_._peg_._680

10. L-Aspartate ammonia-lyase, EC 3.5.1.38, 4.3.1.1
   L-Aspartate <=> NH3 + Fumarate  (cytosol)
   Genes: 1291052_._4_._peg_._2181

11. Succinate-semialdehyde:NAD+ oxidoreductase, EC 1.2.1.16, 1.2.1.24
   H2O + NAD + 4-Oxobutanoate => NADH + Succinate + 2 H+  (cytosol)
   Genes: 1291052_._4_._peg_._857

12. Carbon-dioxide:ammonia ligase (ADP-forming,carbamate-phosphorylating), EC 6.3.4.16, 6.3.4.16-
   H2O + 2 ATP + CO2 + NH3 <=> 2 ADP + Phosphate + 3 H+ + Carbamoylphosphate  (cytosol)
   Genes: 1291052_._4_._peg_._1447

Genes: 1291052_._4_._peg_._857, 1291052_._4_._peg_._680, 1291052_._4_._peg_._254, 1291052_._4_._peg_._255, 1291052_._4_._peg_._1589, 1291052_._4_._peg_._1227, 1291052_._4_._peg_._1447, 1291052_._4_._peg_._3008, 1291052_._4_._peg_._1838, 1291052_._4_._peg_._1947, 1291052_._4_._peg_._2485, 1291052_._4_._peg_._431, 1291052_._4_._peg_._926, 1291052_._4_._peg_._681, 1291052_._4_._peg_._2486, 1291052_._4_._peg_._2487, 1291052_._4_._peg_._2181

Subsystem: Alanine, aspartate and glutamate metabolism